# Folate biosynthesis - Rhizobium sp. N731
KEGG pathway rhx00790
Organism: Rhizobium sp. N731 (Prokaryotes > Bacteria > Alphaproteobacteria > Rhizobium)
Genes are placed on KEGG's reference pathway by orthology. The organism may not use every step.
Class: Metabolism > Metabolism of cofactors and vitamins

Tetrahydrofolate biosynthesis, GTP => THF (module M00126, complete in this genome):
Step 1: GTP => Formamidopyrimidine nucleoside triphosphate. GTP + H2O <=> Formamidopyrimidine nucleoside triphosphate (R00428, EC 3.5.4.16). Catalysed by GTP cyclohydrolase IA: folE (AMK02_CH02270).
Step 2: Formamidopyrimidine nucleoside triphosphate => 2,5-Diaminopyrimidine nucleoside triphosphate. Formamidopyrimidine nucleoside triphosphate + H2O <=> 2,5-Diaminopyrimidine nucleoside triphosphate + Formate (R05046, EC 3.5.4.16). Catalysed by GTP cyclohydrolase IA: folE.
Step 3: 2,5-Diaminopyrimidine nucleoside triphosphate <=> 2,5-Diamino-6-(5'-triphosphoryl-3',4'-trihydroxy-2'-oxopentyl)-amino-4-oxopyrimidine (R05048, EC 3.5.4.16). Catalysed by GTP cyclohydrolase IA: folE.
Step 4: 2,5-Diamino-6-(5'-triphosphoryl-3',4'-trihydroxy-2'-oxopentyl)-amino-4-oxopyrimidine => 7,8-Dihydroneopterin 3'-triphosphate. 7,8-Dihydroneopterin 3'-triphosphate + H2O <=> 2,5-Diamino-6-(5'-triphosphoryl-3',4'-trihydroxy-2'-oxopentyl)-amino-4-oxopyrimidine (R04639, EC 3.5.4.16). Catalysed by GTP cyclohydrolase IA: folE.
Step 5: 7,8-Dihydroneopterin 3'-triphosphate => Dihydroneopterin phosphate. Reaction R04638. No gene is listed for this step.
Step 6: Dihydroneopterin phosphate => 7,8-Dihydroneopterin. Reaction R04621. No gene is listed for this step.
Alternative to steps 5-6: 7,8-Dihydroneopterin 3'-triphosphate => 7,8-Dihydroneopterin. 7,8-Dihydroneopterin 3'-triphosphate + 3 H2O <=> 7,8-Dihydroneopterin + 3 Orthophosphate (R04620, EC 3.1.3.1). Catalysed by alkaline phosphatase: AMK02_CH04235.
Step 7: 7,8-Dihydroneopterin => 6-(Hydroxymethyl)-7,8-dihydropterin. 7,8-Dihydroneopterin <=> Glycolaldehyde + 6-(Hydroxymethyl)-7,8-dihydropterin (R03504, EC 4.1.2.25). Catalysed by 7,8-dihydroneopterin aldolase/epimerase/oxygenase: folB (AMK02_CH02407).
Step 8: 6-(Hydroxymethyl)-7,8-dihydropterin => 6-Hydroxymethyl-7,8-dihydropterin diphosphate. ATP + 6-(Hydroxymethyl)-7,8-dihydropterin <=> AMP + 6-Hydroxymethyl-7,8-dihydropterin diphosphate (R03503, EC 2.7.6.3). Catalysed by 2-amino-4-hydroxy-6-hydroxymethyldihydropteridine diphosphokinase: folK (AMK02_CH02406).
Step 9: From the product of step 7: 6-(Hydroxymethyl)-7,8-dihydropterin => Dihydropteroate. 6-(Hydroxymethyl)-7,8-dihydropterin + 4-Aminobenzoate <=> Dihydropteroate + H2O (R03066, EC 2.5.1.15). Catalysed by dihydropteroate synthase: folP (AMK02_CH02408).
Step 10: From the product of step 8: 6-Hydroxymethyl-7,8-dihydropterin diphosphate => Dihydropteroate. 6-Hydroxymethyl-7,8-dihydropterin diphosphate + 4-Aminobenzoate <=> Diphosphate + Dihydropteroate (R03067, EC 2.5.1.15). Catalysed by dihydropteroate synthase: folP.
Step 11: Dihydropteroate => Dihydrofolate. ATP + Dihydropteroate + L-Glutamate <=> ADP + Orthophosphate + Dihydrofolate (R02237, EC 6.3.2.12, 6.3.2.17). Catalysed by dihydrofolate synthase / folylpolyglutamate synthase: folC (AMK02_CH00024).
Step 12: Dihydrofolate <=> Tetrahydrofolate. Tetrahydrofolate + NAD+ <=> Dihydrofolate + NADH + H+ (R00936, EC 1.5.1.3). Catalysed by dihydrofolate reductase: folA (AMK02_CH02892). Alternatively: Tetrahydrofolate + NADP+ <=> Dihydrofolate + NADPH + H+ (R00939, EC 1.5.1.3). Catalysed by dihydrofolate reductase: folA.

PreQ1 biosynthesis, GTP => 7-Aminomethyl-7-deazaguanine (module M00988, complete in this genome):
Step 1: GTP => Formamidopyrimidine nucleoside triphosphate. Reaction R00428 (folE), as in step 1 of module M00126.
Step 2: Formamidopyrimidine nucleoside triphosphate => 2,5-Diaminopyrimidine nucleoside triphosphate. Reaction R05046 (folE), as in step 2 of module M00126.
Step 3: 2,5-Diaminopyrimidine nucleoside triphosphate => 2,5-Diamino-6-(5'-triphosphoryl-3',4'-trihydroxy-2'-oxopentyl)-amino-4-oxopyrimidine. Reaction R05048 (folE), as in step 3 of module M00126.
Step 4: 2,5-Diamino-6-(5'-triphosphoryl-3',4'-trihydroxy-2'-oxopentyl)-amino-4-oxopyrimidine => 7,8-Dihydroneopterin 3'-triphosphate. Reaction R04639 (folE), as in step 4 of module M00126.
Step 5: 7,8-Dihydroneopterin 3'-triphosphate => 6-Carboxy-5,6,7,8-tetrahydropterin. 7,8-Dihydroneopterin 3'-triphosphate + H2O <=> 6-Carboxy-5,6,7,8-tetrahydropterin + Acetaldehyde + Triphosphate (R09959, EC 4.1.2.50). Catalysed by 6-pyruvoyltetrahydropterin/6-carboxytetrahydropterin synthase: queD (AMK02_CH03834).
Step 6: 6-Carboxy-5,6,7,8-tetrahydropterin => 7-Carboxy-7-carbaguanine. 6-Carboxy-5,6,7,8-tetrahydropterin <=> 7-Carboxy-7-carbaguanine + Ammonia (R10002, EC 4.3.99.3). Catalysed by 7-carboxy-7-deazaguanine synthase: queE (AMK02_CH03835).
Step 7: 7-Carboxy-7-carbaguanine => 7-Cyano-7-carbaguanine. 2 ATP + Ammonia + 7-Carboxy-7-carbaguanine <=> 2 AMP + 2 Diphosphate + 7-Cyano-7-carbaguanine (R09978, EC 6.3.4.20). Catalysed by 7-cyano-7-deazaguanine synthase: queC (AMK02_CH03833).
Step 8: 7-Cyano-7-carbaguanine => 7-Aminomethyl-7-carbaguanine. 7-Aminomethyl-7-carbaguanine + 2 NADP+ <=> 7-Cyano-7-carbaguanine + 2 NADPH + 2 H+ (R07605, EC 1.7.1.13). Catalysed by 7-cyano-7-deazaguanine reductase: queF (AMK02_CH03157).

Molybdenum cofactor biosynthesis, GTP => molybdenum cofactor (module M00880, complete in this genome):
Step 1: GTP => (8S)-3',8-Cyclo-7,8-dihydroguanosine 5'-triphosphate. GTP + S-Adenosyl-L-methionine + Reduced acceptor <=> (8S)-3',8-Cyclo-7,8-dihydroguanosine 5'-triphosphate + 5'-Deoxyadenosine + L-Methionine + Acceptor (R09394, EC 4.1.99.22). Catalysed by GTP 3',8-cyclase: moaA (AMK02_CH02460).
Step 2: (8S)-3',8-Cyclo-7,8-dihydroguanosine 5'-triphosphate => Precursor Z. (8S)-3',8-Cyclo-7,8-dihydroguanosine 5'-triphosphate + H2O <=> Precursor Z + Diphosphate (R11372, EC 4.6.1.17). Catalysed by cyclic pyranopterin monophosphate synthase: moaC (AMK02_CH02244).
Step 3: Precursor Z => Molybdopterin. Precursor Z + 2 Thiocarboxy-[sulfur-carrier protein] <=> Molybdopterin + 2 Sulfur-carrier protein (R09395, EC 2.8.1.12). Catalysed by molybdopterin synthase catalytic subunit: moaE (AMK02_CH01525).
Step 4: Molybdopterin => Adenylated molybdopterin. ATP + Molybdopterin <=> Diphosphate + Adenylated molybdopterin (R09726, EC 2.7.7.75). Catalysed by molybdopterin adenylyltransferase: moaB (AMK02_CH00911).
Step 5: Adenylated molybdopterin => Molybdoenzyme molybdenum cofactor. Adenylated molybdopterin + Molybdate <=> Molybdoenzyme molybdenum cofactor + AMP + H2O (R09735, EC 2.10.1.1). Catalysed by molybdopterin molybdotransferase: moeA (AMK02_CH02245).

Further reactions:
GTP => 2,5-Diamino-6-(5-phospho-D-ribosylamino)pyrimidin-4(3H)-one. GTP + 4 H2O <=> Formate + 2,5-Diamino-6-(5-phospho-D-ribosylamino)pyrimidin-4(3H)-one + 2 Orthophosphate (R00425, EC 3.5.4.25). Catalysed by 3,4-dihydroxy 2-butanone 4-phosphate synthase / GTP cyclohydrolase II: ribBA-1 (AMK02_CH00975), ribBA-2 (AMK02_PC00147).
7,8-Dihydroneopterin 3'-triphosphate => 6-Pyruvoyltetrahydropterin. 7,8-Dihydroneopterin 3'-triphosphate <=> 6-Pyruvoyltetrahydropterin + Triphosphate (R04286, EC 4.2.3.12). Catalysed by 6-pyruvoyltetrahydropterin/6-carboxytetrahydropterin synthase: queD.
7,8-Dihydroneopterin => 7,8-Dihydroxanthopterin. 7,8-Dihydroneopterin + Oxygen <=> 7,8-Dihydroxanthopterin + Formate + Glycolaldehyde (R11037, EC 1.13.11.81). Catalysed by 7,8-dihydroneopterin aldolase/epimerase/oxygenase: folB.
7,8-Dihydroneopterin <=> 7,8-Dihydromonapterin (R11073, EC 5.1.99.8). Catalysed by 7,8-dihydroneopterin aldolase/epimerase/oxygenase: folB.
Dihydrofolate <=> Folate. Dihydrofolate + NAD+ <=> Folate + NADH + H+ (R02235, EC 1.5.1.3). Catalysed by dihydrofolate reductase: folA.
Folate => Tetrahydrofolate. Tetrahydrofolate + 2 NAD+ <=> Folate + 2 NADH + 2 H+ (R00937, EC 1.5.1.3). Catalysed by dihydrofolate reductase: folA.
Tetrahydrofolate <=> THF-L-glutamate. ATP + Tetrahydrofolate + L-Glutamate <=> ADP + Orthophosphate + THF-L-glutamate (R00942, EC 6.3.2.17). Catalysed by dihydrofolate synthase / folylpolyglutamate synthase: folC.
Folate => Tetrahydrofolate. Tetrahydrofolate + 2 NADP+ <=> Folate + 2 NADPH + 2 H+ (R00940, EC 1.5.1.3). Catalysed by dihydrofolate reductase: folA.
Dihydrofolate <=> Folate. Dihydrofolate + NADP+ <=> Folate + NADPH + H+ (R02236, EC 1.5.1.3). Catalysed by dihydrofolate reductase: folA.
Tetrahydrobiopterin => 4a-Hydroxytetrahydrobiopterin. L-Phenylalanine + Tetrahydrobiopterin + Oxygen <=> L-Tyrosine + 4a-Hydroxytetrahydrobiopterin (R07211, EC 1.14.16.1). Catalysed by phenylalanine-4-hydroxylase: phhA (AMK02_CH01795).
4a-Hydroxytetrahydrobiopterin => Dihydrobiopterin. 4a-Hydroxytetrahydrobiopterin <=> Dihydrobiopterin + H2O (R04734, EC 4.2.1.96). Catalysed by 4a-hydroxytetrahydrobiopterin dehydratase: AMK02_CH04058.
7,8-Dihydrobiopterin => Tetrahydrobiopterin. Tetrahydrobiopterin + NADP+ <=> 7,8-Dihydrobiopterin + NADPH + H+ (R11765, EC 1.5.1.3). Catalysed by dihydrofolate reductase: folA.
Molybdoenzyme molybdenum cofactor => Guanylyl molybdenum cofactor. Molybdoenzyme molybdenum cofactor + GTP <=> Guanylyl molybdenum cofactor + Diphosphate (R11581, EC 2.7.7.77). Catalysed by molybdenum cofactor guanylyltransferase: mobA (AMK02_CH02477).
Chorismate => 4-Amino-4-deoxychorismate. Chorismate + L-Glutamine <=> 4-Amino-4-deoxychorismate + L-Glutamate (R01716, EC 2.6.1.85). Catalysed by para-aminobenzoate synthetase component I: AMK02_CH03663.
4-Amino-4-deoxychorismate => 4-Aminobenzoate. 4-Amino-4-deoxychorismate <=> 4-Aminobenzoate + Pyruvate (R05553, EC 4.1.3.38). Catalysed by 4-amino-4-deoxychorismate lyase: AMK02_CH03664.
THF-polyglutamate <=> THF-polyglutamate. ATP + THF-polyglutamate(n) + L-Glutamate <=> ADP + Orthophosphate + THF-polyglutamate(n+1) (R04241, EC 6.3.2.17). Catalysed by dihydrofolate synthase / folylpolyglutamate synthase: folC.

Modules complete in this genome:
Tetrahydrofolate biosynthesis, GTP => THF (M00126)
Molybdenum cofactor biosynthesis, GTP => molybdenum cofactor (M00880)
PreQ1 biosynthesis, GTP => 7-Aminomethyl-7-deazaguanine (M00988)
